Butanoate metabolism in Enterobacter cloacae EcWSU1
Subsystem of AGORA 1.03 Enterobacter cloacae EcWSU1, a genome-scale metabolic model of Enterobacter cloacae EcWSU1. It holds 8 reactions and 9 genes.

- (S)-3-hydroxybutanoyl-CoA(4-) ⇌ (R)-3-hydroxybutanoyl-CoA(4-) in the cytosol. (S)-3-Hydroxybutanoyl-coa[c] 3-epimerase, encoded by (g.23417.CDS.3578 or g.23417.CDS.4183) or (g.23417.CDS.4183 or g.23417.CDS.3578).
- (S)-2-Acetolactate + proton → (R)-Acetoin + carbon dioxide in the cytosol. acetolactate decarboxylase (EC 4.1.1.5), encoded by g.23417.CDS.1473.
- (R)-Acetoin + Nicotinamide adenine dinucleotide → Diacetyl + proton + Nicotinamide adenine dinucleotide - reduced in the cytosol. acetoin dehydrogenase (EC 1.1.1.303), encoded by g.23417.CDS.1720.
- (R)-Acetoin + Coenzyme A + Nicotinamide adenine dinucleotide ⇌ acetaldehyde + Acetyl-CoA + proton + Nicotinamide adenine dinucleotide - reduced in the cytosol. acetoin dehydrogenase complex, no gene assigned.
- R R 2 3 Butanediol + Nicotinamide adenine dinucleotide ⇌ (R)-Acetoin + proton + Nicotinamide adenine dinucleotide - reduced in the cytosol. R R butanediol dehydrogenase (EC 1.1.1.4), encoded by g.23417.CDS.1720.
- crotonoyl-CoA(4-) + proton + Nicotinamide adenine dinucleotide - reduced ⇌ Butanoyl-CoA + Nicotinamide adenine dinucleotide in the cytosol. acyl-CoA dehydrogenase (butanoyl-CoA) (EC 1.3.1.44, 1.3.1.9, 1.3.99.2), encoded by g.23417.CDS.542.
- (R)-3-hydroxybutyrate + Nicotinamide adenine dinucleotide ⇌ acetoacetate + proton + Nicotinamide adenine dinucleotide - reduced in the cytosol. (R)-3-Hydroxybutanoate:NAD+ oxidoreductase (EC 1.1.1.30), encoded by g.23417.CDS.2003 or g.23417.CDS.1571.
- Water + Nicotinamide adenine dinucleotide + Succinic semialdehyde ⇌ 2 proton + Nicotinamide adenine dinucleotide - reduced + Succinate in the cytosol. succinate-semialdehyde dehydrogenase (NAD), reversible, encoded by g.23417.CDS.843 or g.23417.CDS.2501.

Genes: g.23417.CDS.3578, g.23417.CDS.4183, g.23417.CDS.1473, g.23417.CDS.542, g.23417.CDS.1720, g.23417.CDS.2003, g.23417.CDS.1571, g.23417.CDS.843, g.23417.CDS.2501